Linoleic acid metabolism in an organism or community that the file does not name
Subsystem of Quek2008 - Genome-scale metabolic network of Mus musculus (ankueken/concordant_complexes), a genome-scale metabolic model of an organism or community that the file does not name. It holds 6 reactions.
The model file names no subsystems; reactions are grouped by the subsystem or pathway that their identifiers have in BiGG, VMH, KEGG or MetaCyc, so a group may be only a fragment of its pathway.

reaction | equation | compartment | EC | gene rule | PMID
13-HODE:NAD+ oxidoreductase | 13(S)-HODE => NADH + H+ + 13-OxoODE | cytosol | - | - | -
Phosphatidylcholine 2-acylhydrolase | H2O + Phosphatidylcholine => Linoleate + 1-Acyl-sn-glycero-3-phosphocholine | cytosol | - | - | -
rxn04861 | NADPH + Oxygen + H+ + Linoleate => H2O + 9(10)-EpOME | cytosol | - | - | -
rxn04862 | NADPH + Oxygen + H+ + Linoleate => H2O + 12(13)-EpOME | cytosol | - | - | -
Linoleate:oxygen 9-oxidoreductase | Oxygen + Linoleate => 9(S)-HPODE | cytosol | - | - | -
Linoleoyl-CoA,hydrogen-donor:oxygen oxidoreductase | Oxygen + Reduced acceptor + Linoleate => 2 H2O + Acceptor + (6Z,9Z,12Z)-Octadecatrienoic acid | cytosol | - | - | -